AGORA2 Enterococcus faecalis B1851: Thiamine metabolism
Organism: Enterococcus faecalis B1851
9 reactions and 10 genes.

1. tRNA uracil 4-sulfurtransferase
   Adenylyl-[ThiS protein] + S-sulfanylcysteine-[IscS protein] + NADPH <-> AMP + HS-[IscS protein] + NADP+ + Thiocarboxy-[ThiS protein]  (cytosol)
   Genes: 1157381.3.2706_15.peg

2. thiazole phosphate synthesis
   ATP + L-cysteine + 1-deoxy-D-xylulose 5-phosphate + L-tyrosine -> 4-Hydroxy-benzyl alcohol + 4-Methyl-5-(2-phosphoethyl)-thiazole + L-alanine + AMP + CO2 + H2O + H+ + Diphosphate  (cytosol)
   Genes: unknown genes and (SO5_RS14660 or SO5_RS16630) and unknown gene
   MetaNetX MNXR69971

3. thiamine-phosphate diphosphorylase, EC 2.5.1.3
   2-Methyl-4-amino-5-hydroxymethylpyrimidine diphosphate + 4-Methyl-5-(2-phosphoethyl)-thiazole + H+ -> Diphosphate + Thiamin monophosphate  (cytosol)
   Genes: SO5_RS17585
   MetaNetX MNXR55960

4. Thiamine-phosphate diphosphorylase
   2-Methyl-4-amino-5-hydroxymethylpyrimidine diphosphate + 4-Methyl-5-[2-(phosphonooxy)ethyl]-1,3-thiazole-2-carboxylate + 2 H+ <-> CO2 + Diphosphate + Thiamin monophosphate  (cytosol)
   Genes: 1157381.3.2557_5.peg

5. Thiamin Pyrophosphokinase (Ec 2.7.6.2)
   ATP + Thiamin -> AMP + H+ + Thiamine diphosphate  (cytosol)
   Genes: SO5_RS19665
   KEGG R00619; MetaNetX MNXR104886

6. thiaminase, EC 3.5.99.2
   H2O + Thiamin -> 4-Amino-5-hydroxymethyl-2-methylpyrimidine + 4-Methyl-5-(2-hydroxyethyl)-thiazole + H+  (cytosol)
   Genes: SO5_RS17540
   MetaNetX MNXR5106

7. hydroxymethylpyrimidine kinase (ATP), EC 2.7.1.49
   4-Amino-5-hydroxymethyl-2-methylpyrimidine + ATP -> 4-Amino-2-methyl-5-phosphomethylpyrimidine + ADP + H+  (cytosol)
   Genes: SO5_RS17580
   MetaNetX MNXR2985

8. phosphomethylpyrimidine kinase, EC 2.7.4.7
   4-Amino-2-methyl-5-phosphomethylpyrimidine + ATP -> 2-Methyl-4-amino-5-hydroxymethylpyrimidine diphosphate + ADP  (cytosol)
   Genes: 1157381.3.2556_18.peg
   MetaNetX MNXR69768

9. hydroxyethylthiazole kinase, EC 2.7.1.50
   4-Methyl-5-(2-hydroxyethyl)-thiazole + ATP -> 4-Methyl-5-(2-phosphoethyl)-thiazole + ADP + H+  (cytosol)
   Genes: SO5_RS17590
   MetaNetX MNXR2946